Thiamine metabolism in Bacillus cereus R309803
Subsystem of AGORA2 Bacillus cereus R309803, a genome-scale metabolic model of Bacillus cereus R309803, version 2.01. It holds 17 reactions and 27 genes.

1. 4-amino-5-hydroxymethyl-2-methylpyrimidine synthetase (AHMMPS)
   5-amino-1-(5-phospho-D-ribosyl)imidazole + Water → 4-Amino-5-hydroxymethyl-2-methylpyrimidine + glycolaldehyde + 0.5 O2 + hydrogenphosphate  (cytosol)
   Genes: BCERE0009_RS24675
   MetaNetX MNXR80464

2. hydroxymethylpyrimidine kinase (ATP) (HMPK1), EC 2.7.1.49
   4-Amino-5-hydroxymethyl-2-methylpyrimidine + ATP → 4-Amino-2-methyl-5-phosphomethylpyrimidine + ADP + proton  (cytosol)
   Genes: BCERE0009_RS03795
   MetaNetX MNXR2985

3. phosphomethylpyrimidine kinase (PMPK), EC 2.7.4.7
   4-Amino-2-methyl-5-phosphomethylpyrimidine + ATP → 2-Methyl-4-amino-5-hydroxymethylpyrimidine diphosphate + ADP  (cytosol)
   Genes: 526968.3.775_18.peg
   MetaNetX MNXR69768

4. Thiamine-phosphate diphosphorylase (TMPPP_1)
   2-Methyl-4-amino-5-hydroxymethylpyrimidine diphosphate + 4-Methyl-5-[2-(phosphonooxy)ethyl]-1,3-thiazole-2-carboxylate + 2 proton ⇌ Carbon dioxide + Diphosphate + Thiamin monophosphate  (cytosol)
   Genes: 526968.3.108_5.peg or 526968.3.46_5.peg

5. thiamine-phosphate kinase (TMPK), EC 2.7.4.16
   ATP + Thiamin monophosphate → ADP + Thiamine diphosphate  (cytosol)

6. 4-amino-2-methyl-5-phosphomethylpyrimidine synthetase (AMPMS2)
   5-amino-1-(5-phospho-D-ribosyl)imidazole + Water + Nicotinamide adenine dinucleotide → 4-Amino-2-methyl-5-phosphomethylpyrimidine + 2 Formate + 3 proton + Nicotinamide adenine dinucleotide - reduced  (cytosol)
   MetaNetX MNXR68362

7. 4-amino-2-methyl-5-phosphomethylpyrimidine synthetase (AMPMS3)
   5-amino-1-(5-phospho-D-ribosyl)imidazole + S-Adenosyl-L-methionine → 4-Amino-2-methyl-5-phosphomethylpyrimidine + carbon monoxide + 5-Deoxyadenosine + Formate + 2 proton + L-methionine  (cytosol)
   Genes: 526968.3.5449_16.peg

8. Glycine oxidase (GLYO), EC 1.4.3.19
   Glycine + O2 → Hydrogen peroxide + Iminoglycine  (cytosol)
   Genes: 526968.3.779.peg
   MetaNetX MNXR94114

9. Thiazole synthase (DXYTST)
   1-deoxy-D-xylulose 5-phosphate + Iminoglycine + Thiocarboxy-[ThiS protein] ⇌ 2-[(2R,5Z)-2-Carboxy-4-methylthiazol-5(2H)-ylidene]ethyl phosphate + 2 Water + proton + [ThiS protein]  (cytosol)
   Genes: 526968.3.777.peg

10. Glycine oxidase (GLYO1), EC 1.4.3.19, 1.4.3.3
   Glycine + Water + O2 → glyoxylate + Hydrogen peroxide + Ammonium  (cytosol)
   Genes: WP_000335171.1 or BCERE0009_RS03815

11. tRNA uracil 4-sulfurtransferase (THII)
   Adenylyl-[ThiS protein] + S-sulfanylcysteine-[IscS protein] + Nicotinamide adenine dinucleotide phosphate - reduced ⇌ AMP + HS-[IscS protein] + Nicotinamide adenine dinucleotide phosphate + Thiocarboxy-[ThiS protein]  (cytosol)
   Genes: 526968.3.4861_21.peg

12. Thiamine-Triphosphatase (THMTP), EC 3.6.1.28
   Water + thiamine(1+) triphosphate(4-) → proton + hydrogenphosphate + Thiamine diphosphate  (cytosol)
   Genes: WP_000450719.1
   KEGG R00618; MetaNetX MNXR104825

13. thiazole phosphate synthesis (THZPSN)
   ATP + L-cysteine + 1-deoxy-D-xylulose 5-phosphate + L-tyrosine → 4-Hydroxy-benzyl alcohol + 4-Methyl-5-(2-phosphoethyl)-thiazole + L-alanine + AMP + Carbon dioxide + Water + proton + Diphosphate  (cytosol)
   Genes: (BCERE0009_RS20530 or WP_001020767.1 or WP_000973748.1 or WP_000439921.1 or BCERE0009_RS21370) and BCERE0009_RS03800 and unknown genes and BCERE0009_RS03805 and BCERE0009_RS03810
   MetaNetX MNXR69971

14. Thiamin Pyrophosphokinase (Ec 2.7.6.2) (TMDPK)
   ATP + Thiamin → AMP + proton + Thiamine diphosphate  (cytosol)
   Genes: BCERE0009_RS17810
   KEGG R00619; MetaNetX MNXR104886

15. thiamine kinase (TMK), EC 2.7.1.89
   ATP + Thiamin → ADP + proton + Thiamin monophosphate  (cytosol)
   Genes: WP_001068611.1

16. thiaminase (TMN), EC 3.5.99.2
   Water + Thiamin → 4-Amino-5-hydroxymethyl-2-methylpyrimidine + 4-Methyl-5-(2-hydroxyethyl)-thiazole + proton  (cytosol)
   Genes: BCERE0009_RS11580 or (WP_001024203.1 or BCERE0009_RS19175)
   MetaNetX MNXR5106

17. hydroxyethylthiazole kinase (HETZK), EC 2.7.1.50
   4-Methyl-5-(2-hydroxyethyl)-thiazole + ATP → 4-Methyl-5-(2-phosphoethyl)-thiazole + ADP + proton  (cytosol)
   Genes: BCERE0009_RS01630 or WP_001102551.1
   MetaNetX MNXR2946